output_orthofinder_from_IAI1 (PaulineGHG/aucomana): glyoxylate cycle
Organism: an organism or community that the file does not name
6 reactions and 9 genes.

- citrate <-> cis-aconitate + H2O in the cytosol. aconitate hydratase 1, encoded by (c1745) or (c0147).
- cis-aconitate + H2O <-> D-threo-isocitrate in the cytosol. cis-aconitate hydratase, encoded by (c1745) or (c0147).
- D-threo-isocitrate <-> succinate + glyoxylate in the cytosol. isocitrate lyase, encoded by c4972.
- glyoxylate + acetyl-CoA + H2O -> H+ + (S)-malate + CoA in the cytosol. malate synthase G, encoded by (c3705) or (c4971).
- (S)-malate + NAD+ <-> oxaloacetate + NADH + H+ in the cytosol. malate dehydrogenase, NAD(P)-binding, encoded by (c3991) or (c1912).
- acetyl-CoA + H2O + oxaloacetate -> citrate + CoA + H+ in the cytosol. 2-methylcitrate synthase, encoded by (c0452) or (c0796).